Organism: Homo sapiens
Category: Metabolic

Summary:
A triglyceride (TG, triacylglycerol, TAG, or triacylglyceride) is an ester derived from glycerol and three fatty acids. Triglycerides are the main constituents of body fat in humans and other animals, as well as vegetable fat. They are also present in the blood to enable the bidirectional transference of adipose fat and blood glucose from the liver, and are a major component of human skin oils. (Wikipedia) De novo biosynthesis of triglycerides is also known as the phosphatidic acid pathway, and it is mainly associated with the liver and adipose tissue. All membrane-localized enzymes are coloured dark green in the image. First, dihydroxyacetone phosphate (or glycerone phosphate) from glycolysis is used by the cytosolic enzyme glycerol-3-phosphate dehydrogenase [NAD(+)] to synthesize sn-glycerol 3-phosphate. Second, the mitochondrial outer membrane enzyme glycerol-3-phosphate acyltransferase esterifies an acyl-group to the sn-1 position of sn-glycerol 3-phosphate to form 1-acyl-sn-glycerol 3-phosphate (lysophosphatidic acid or LPA). The next three steps are localized to the endoplasmic reticulum membrane. The enzyme 1-acyl-sn-glycerol-3-phosphate acyltransferase converts LPA into phosphatidic acid (1,2-diacyl-sn-glycerol 3-phosphate) by esterifying an acyl-group to the sn-2 position of the glycerol backbone. Next, magnesium-dependent phosphatidate phosphatase catalyzes the conversion of phosphatidic acid into diacylglycerol. Last, the enzyme diacylglycerol O-acyltransferase synthesizes triacylglycerol from diacylglycerol and a fatty acyl-CoA.

Reactions:
1. NADH + Dihydroxyacetone phosphate + Hydrogen Ion => NAD + Glycerol 3-phosphate; enzyme: Glycerol-3-phosphate dehydrogenase [NAD(+)], cytoplasmic (GPD1)
2. Tetradecanoyl-CoA + Glycerol 3-phosphate => Coenzyme A + LPA(14:0/0:0); enzyme: Glycerol-3-phosphate acyltransferase 1, mitochondrial (GPAM)
3. LPA(14:0/0:0) + Erucoyl-CoA => Coenzyme A + PA(14:0/22:1(13Z)); enzyme: 1-acyl-sn-glycerol-3-phosphate acyltransferase alpha (AGPAT1)
4. Water + PA(14:0/22:1(13Z)) => Phosphate + DG(14:0/22:1(13Z)/0:0); enzyme: Phosphatidate phosphatase LPIN1 (LPIN1)
5. Palmityl-CoA + DG(14:0/22:1(13Z)/0:0) => Coenzyme A + TG(14:0/22:1(13Z)/16:0); enzyme: Diacylglycerol O-acyltransferase 1 (DGAT1)

Linked pathways:
Glycolysis via Dihydroxyacetone phosphate

Proteins:
Glycerol-3-phosphate acyltransferase 1, mitochondrial (GPAM, Q9HCL2); Glycerol-3-phosphate dehydrogenase [NAD(+)], cytoplasmic (GPD1, P21695); 1-acyl-sn-glycerol-3-phosphate acyltransferase alpha (AGPAT1, Q99943); Diacylglycerol O-acyltransferase 1 (DGAT1, O75907); Phosphatidate phosphatase LPIN1 (LPIN1, Q14693)

Metabolites:
Coenzyme A; DG(14:0/22:1(13Z)/0:0); Dihydroxyacetone phosphate; Erucoyl-CoA; Glycerol 3-phosphate; Hydrogen Ion; LPA(14:0/0:0); NAD; NADH; PA(14:0/22:1(13Z)); Palmityl-CoA; Phosphate; TG(14:0/22:1(13Z)/16:0); Tetradecanoyl-CoA; Water

References:
PMID 18238778, PMID 21873652, PMID 16214399, PMID 8944226, PMID 24549054, PMID 7772607, PMID 14702039, PMID 17974005

Pathway: De Novo Triacylglycerol Biosynthesis TG(14:0/22:1(13Z)/16:0) (SMP0016547, PW017422)